Sterol Biosynthesis in Lactiplantibacillus plantarum WCFS1
Subsystem of (lab-lplawcfs1)-(Lactobacillus_plantarum_WCFS1_includingChargeChemForm).seqplus (SystemsBioinformatics/metadraft), a genome-scale metabolic model of Lactiplantibacillus plantarum WCFS1. It holds 3 reactions and 3 genes.
The model file names no subsystems; reactions are grouped by the subsystem or pathway that their identifiers have in BiGG, VMH, KEGG or MetaCyc, so a group may be only a fragment of its pathway.

1. phosphomevalonate kinase, EC 2.7.4.2
   ATP + R 5 Phosphomevalonate => ADP + R 5 Diphosphomevalonate  (cytosol)
   Genes: lp_1733

2. diphosphomevalonate decarboxylase, EC 4.1.1.33
   R 5 Diphosphomevalonate + ATP => CO2 + Isopentenyl diphosphate + Phosphate + ADP  (cytosol)
   Genes: lp_1734

3. Hydroxymethylglutaryl CoA reductase, EC 1.1.1.34
   R Mevalonate + 2 Nicotinamide adenine dinucleotide phosphate + Coenzyme A <=> 2 Nicotinamide adenine dinucleotide phosphate reduced + 2 H + Hydroxymethylglutaryl CoA  (cytosol)
   Genes: lp_0447

Genes: lp_1733, lp_1734, lp_0447